One subsystem of GCA_900200035.1 (dienerlab/2026_strain_course), a genome-scale metabolic model of an organism or community that the file does not name: 4 reactions and 16 genes.

1. D-Glucarate hydro-lyase, EC 4.2.1.40
   D-Glucarate -> H2O + 5-Dehydro-4-deoxy-D-glucarate  (cytosol)
   Genes: FZTC01000012_1_226 or FZTC01000012_1_227
   KEGG R02752; MetaNetX MNXR100220

2. 5-Dehydro-4-deoxy-D-glucarate hydro-lyase (decarboxylating), EC 4.2.1.41
   H+ + 5-Dehydro-4-deoxy-D-glucarate -> H2O + CO2 + 2,5-Dioxopentanoate  (cytosol)
   KEGG R02279; MetaNetX MNXR107425

3. 2,5-dioxopentanoate:NADP+ 5-oxidoreductase, EC 1.2.1.3
   H2O + NADP + 2,5-Dioxopentanoate <-> 2 H+ + NADPH + 2-Oxoglutarate  (cytosol)
   Genes: FZTC01000010_1_132 or FZTC01000010_1_88 or FZTC01000012_1_65 or FZTC01000014_1_61 or FZTC01000014_1_76 or FZTC01000015_1_42 or FZTC01000015_1_516 or FZTC01000017_1_115 or FZTC01000019_1_121 or FZTC01000019_1_164 or FZTC01000019_1_171 or FZTC01000019_1_464 or FZTC01000019_1_53 or FZTC01000019_1_787
   KEGG R00264; MetaNetX MNXR106443

4. D-glucarate hydro-lyase, EC 4.2.1.40
   D-Glucarate -> H2O + 2-Dehydro-3-deoxy-D-glucarate  (cytosol)
   Genes: FZTC01000012_1_226 or FZTC01000012_1_227
   KEGG R08056; MetaNetX MNXR111637

Subsystem: D-glucarate degradation II